De Novo Triacylglycerol Biosynthesis TG(14:1(9Z)/18:4(6Z,9Z,12Z,15Z)/20:3(8Z,11Z,14Z)) (SMP0073327, PW074343)

Organism: Bos taurus
Category: Metabolic

Summary:
A triglyceride (TG, triacylglycerol, TAG, or triacylglyceride) is an ester derived from glycerol and three fatty acids. Triglycerides are the main constituents of body fat in humans and other animals, as well as vegetable fat. They are also present in the blood to enable the bidirectional transference of adipose fat and blood glucose from the liver, and are a major component of human skin oils (Wikipedia). De novo biosynthesis of triglycerides is also known as the phosphatidic acid pathway, and it is mainly associated with the liver and adipose tissue. All membrane-localized enzymes are coloured dark green in the image. First, dihydroxyacetone phosphate (or glycerone phosphate) from glycolysis is used by the cytosolic enzyme glycerol-3-phosphate dehydrogenase [NAD(+)] to synthesize sn-glycerol 3-phosphate. Second, the mitochondrial outer membrane enzyme glycerol-3-phosphate acyltransferase esterifies an acyl-group to the sn-1 position of sn-glycerol 3-phosphate to form 1-acyl-sn-glycerol 3-phosphate (lysophosphatidic acid or LPA). The next three steps are localized to the endoplasmic reticulum membrane. The enzyme 1-acyl-sn-glycerol-3-phosphate acyltransferase converts LPA into phosphatidic acid (1,2-diacyl-sn-glycerol 3-phosphate) by esterifying an acyl-group to the sn-2 position of the glycerol backbone. Next, magnesium-dependent phosphatidate phosphatase catalyzes the conversion of phosphatidic acid into diacylglycerol. Last, the enzyme diacylglycerol O-acyltransferase synthesizes triacylglycerol from diacylglycerol and a fatty acyl-CoA.

Reactions:
1. NADH + Dihydroxyacetone phosphate + Hydrogen Ion => NAD + Glycerol 3-phosphate; enzyme: Glycerol-3-phosphate dehydrogenase [NAD(+)], cytoplasmic (GPD1)
2. Myristoleoyl-CoA + Glycerol 3-phosphate => Coenzyme A + LPA(14:1(9Z)/0:0); enzyme: Dihydroxyacetone phosphate acyltransferase (GNPAT)
3. Transport: LPA(14:1(9Z)/0:0) [Mitochondrial Outer Membrane] => LPA(14:1(9Z)/0:0) [Endoplasmic Reticulum Membrane]
4. LPA(14:1(9Z)/0:0) + Stearidonoyl-CoA => Coenzyme A + PA(14:1(9Z)/18:4(6Z,9Z,12Z,15Z)); enzyme: 1-acyl-sn-glycerol-3-phosphate acyltransferase alpha (AGPAT1)
5. Water + PA(14:1(9Z)/18:4(6Z,9Z,12Z,15Z)) => DG(14:1(9Z)/18:4(6Z,9Z,12Z,15Z)/0:0) + Phosphate; enzyme: Lipin 1 (LPIN1)
6. DG(14:1(9Z)/18:4(6Z,9Z,12Z,15Z)/0:0) + Dihomo-gamma-Linolenoyl-CoA => Coenzyme A + TG(14:1(9Z)/18:4(6Z,9Z,12Z,15Z)/20:3(8Z,11Z,14Z)); enzyme: Diacylglycerol O-acyltransferase 1 (DGAT1)

Linked pathways:
Glycolysis via Dihydroxyacetone phosphate

Proteins:
Glycerol-3-phosphate dehydrogenase [NAD(+)], cytoplasmic (GPD1, Q5EA88); Dihydroxyacetone phosphate acyltransferase (GNPAT, A4IF87); Lipin 1 (LPIN1, E1BPE8); Diacylglycerol O-acyltransferase 1 (DGAT1, Q8MK44); 1-acyl-sn-glycerol-3-phosphate acyltransferase alpha (AGPAT1, Q95JH2)

Metabolites:
Coenzyme A; DG(14:1(9Z)/18:4(6Z,9Z,12Z,15Z)/0:0); Dihomo-gamma-Linolenoyl-CoA; Dihydroxyacetone phosphate; Glycerol 3-phosphate; Hydrogen Ion; LPA(14:1(9Z)/0:0); Myristoleoyl-CoA; NAD; NADH; PA(14:1(9Z)/18:4(6Z,9Z,12Z,15Z)); Phosphate; Stearidonoyl-CoA; TG(14:1(9Z)/18:4(6Z,9Z,12Z,15Z)/20:3(8Z,11Z,14Z)); Water